One subsystem of Path2Models BMID000000141773, a genome-scale metabolic model of Leifsonia xyli subsp. xyli (strain CTCB07): 8 reactions and 5 genes.
The model assigns no subsystems; reactions are grouped by the KEGG pathway of their KEGG reaction, so a group may be only a fragment of its pathway. Arrows are two-way because the pipeline did not curate directions.

1. L-Phenylalanine:2-oxoglutarate aminotransferase, EC 2.6.1.1, 2.6.1.24, 2.6.1.42, 2.6.1.5, 2.6.1.57, 2.6.1.58, 2.6.1.60, 2.6.1.7, 2.6.1.9
   2-oxoglutarate + L-phenylalanine ⇌ keto-phenylpyruvate + L-glutamate  (intracellular)
   Genes: Lxx15860 or Lxx25080

2. L-phenylalanine:NAD+ oxidoreductase (deaminating), EC 1.4.1.20, 1.4.1.9
   H2O + NAD(+) + L-phenylalanine ⇌ H(+) + NADH(2-) + NH4(+) + keto-phenylpyruvate  (intracellular)
   Genes: Lxx15860 or Lxx25080

3. trans-cinnamate,NADH:oxygen oxidoreductase (2,3-hydroxylating), EC 1.14.12.19
   H(+) + NADH(2-) + dioxygen + (2E)-3-phenylprop-2-enoate ⇌ (2E)-3-(cis-5,6-dihydroxycyclohexa-1,3-dien-1-yl)prop-2-enoate + NAD(+)  (intracellular)
   Genes: Lxx11670

4. 3-phenylpropanoate,NADH:oxygen oxidoreductase (2,3-hydroxylating), EC 1.14.12.19
   H(+) + NADH(2-) + 3-phenylpropionate + dioxygen ⇌ 3-(cis-5,6-dihydroxycyclohexa-1,3-dienyl)propanoate + NAD(+)  (intracellular)
   Genes: Lxx11670

5. 2-phenylacetamide amidohydrolase, EC 3.5.1.4
   H(+) + H2O + 2-phenylacetamide ⇌ H(+) + NH4(+) + phenylacetate  (intracellular)
   Genes: Lxx21950

6. L-Phenylalanine:oxygen oxidoreductase (deaminating), EC 1.4.3.2
   H2O + dioxygen + L-phenylalanine ⇌ NH4(+) + keto-phenylpyruvate + hydrogen peroxide  (intracellular)
   Genes: Lxx15860 or Lxx25080

7. L-phenylalanine:pyruvate aminotransferase, EC 2.6.1.58
   pyruvate + L-phenylalanine ⇌ keto-phenylpyruvate + L-alanine zwitterion  (intracellular)
   Genes: Lxx15860 or Lxx25080

8. Succinyl-CoA:acetyl-CoA C-acyltransferase, EC 2.3.1.-, 2.3.1.16, 2.3.1.174
   CoA + 3-oxoadipyl-CoA(5-) ⇌ acetyl-CoA(4-) + succinyl-CoA(5-)  (intracellular)
   Genes: Lxx10480

Subsystem: Phenylalanine metabolism